Exchange/demand reaction in Acinetobacter baumannii NIPH 335
Subsystem of AGORA2 Acinetobacter baumannii NIPH 335, a genome-scale metabolic model of Acinetobacter baumannii NIPH 335, version 2.01. It holds 157 reactions and 105 genes.

1. Demand for ATP, Cytosolic (DM_atp_c_)
   ATP + Water -> ADP + proton + hydrogenphosphate  (cytosol)

2. DNA replication (dreplication)
   -> DNA replication  (cytosol)
   Genes: unknown gene and F920_RS19090 and F920_RS19210 and F920_RS05490 and unknown gene and F920_RS04450 and F920_RS21070 and F920_RS08875 and unknown gene and F920_RS20310 and F920_RS04460 and F920_RS14760 and F920_RS22135 and F920_RS19280 and F920_RS20700 and F920_RS14255 and F920_RS19215 and F920_RS04445 and unknown gene and (F920_RS04715 or F920_RS11875) and unknown gene and F920_RS05125 and F920_RS19270

3. Protein biosynthesis (pbiosynthesis)
   -> Protein biosynthesis  (cytosol)
   Genes: F920_RS11290 and F920_RS06120 and F920_RS20000 and F920_RS06915 and F920_RS22755 and F920_RS06675 and F920_RS15900 and F920_RS18965 and F920_RS06660 and F920_RS06350 and F920_RS06625 and F920_RS06600 and F920_RS08350 and F920_RS06615 and F920_RS10905 and F920_RS19190 and (F920_RS20965 or F920_RS10140) and F920_RS21485 and F920_RS21490 and F920_RS19975 and F920_RS19970 and F920_RS18960 and F920_RS06635 and unknown gene and F920_RS08495 and F920_RS06585 and F920_RS06610 and F920_RS04565 and F920_RS06685 and F920_RS20385 and F920_RS16265 and F920_RS19375 and F920_RS22985 and F920_RS06555 and F920_RS14065 and F920_RS06670 and F920_RS06580 and F920_RS06620 and F920_RS06570 and F920_RS08055 and F920_RS11285 and unknown gene and F920_RS18280 and F920_RS06650 and F920_RS04510 and F920_RS20650 and F920_RS11295 and F920_RS07500 and F920_RS06135 and F920_RS08370 and F920_RS06575 and F920_RS06590 and F920_RS20300 and F920_RS08355 and F920_RS19950 and F920_RS06920 and F920_RS06640 and F920_RS06630 and F920_RS06665 and F920_RS06565 and F920_RS08060 and F920_RS21110 and F920_RS21480 and F920_RS06550 and F920_RS06605 and F920_RS06355 and F920_RS06595 and F920_RS05905 and F920_RS08290 and F920_RS20655 and F920_RS19945 and F920_RS22195 and F920_RS19910 and F920_RS16790 and F920_RS06645 and F920_RS08050 and F920_RS06560

4. RNA transcription (rtranscription)
   -> RNA transcription  (cytosol)
   Genes: F920_RS21475 and F920_RS06680 and F920_RS08420 and F920_RS21470 and F920_RS21225 and unknown gene and F920_RS07355 and F920_RS06130 and unknown gene and F920_RS16870 and unknown gene and F920_RS09235 and F920_RS22980

Boundary reactions, cytosol, leaves the system: 4-Hydroxy-benzyl alcohol; 5-deoxyribose; 5-Methylthio-D-ribose; S-Adenosyl-4-methylthio-2-oxobutanoate; Sodium; Biotin; 5-Deoxyadenosine; [ThiS protein].

Boundary reactions, extracellular space, both ways: 2-Hydroxyphenylacetate; 4-Aminobutanoate; 4-hydroxyphenylacetate; 7-Aminoclonazepam; Malonate; L-cysteate(1-); Acetate; Acetoacetate; Acetaldehyde; N-acetyl-D-glucosamine; Adenine; Adenosylcobalamin; 2-Oxoglutarate; D-alanine; L-alanine; L-alanyl-L-aspartate; L-alanyl-L-glutamine; L-alanyl-L-glutamate; L-alanylglycine; L-alanyl-L-histidine; L-alanyl-L-leucine; L-alanyl-L-threonine; Allantoin; 7-Amino Nitrozepam; Arbutin; L-arginine; L-aspartate; (R)-3-hydroxybutyrate; Butyrate; butanesulfonate; calcium(2+); Cob(I)alamin; Cob(II)alamin; Cadmium; L-cysteinylglycine; Chloramphenicol; Choline; Citrate; Chloride; Carbon dioxide; Co2+; cytosine; Cu2+; Cyanate; Clonazepam; ethanesulfonate; Ethanol; Fe2+; Fe3+; Ferrichrome; D-Fructose; Fumarate; D-Galactarate; D-Galactonate; galactitol; D-Glucosamine; glycolaldehyde; D-glucose; D-glucarate(2-); L-glutamate; Glycine; Glycyl-L-asparagine; Glycyl-L-aspartate; glycine betaine; Gly-Cys; Glycyl-L-glutamine; Glycyl-L-glutamate; Glycylleucine; Glycyl-L-methionine; Glycylphenylalanine; Glycylproline; Glycyl-L-tyrosine; proton; Water; hexanesulfonate; Hg2+; L-histidine; Hypoxanthine; L-isoleucine; Isethionic acid; potassium; D-lactate; L-lactate; L-leucine; L-lysine; L-malate; Maltose; D-Mannose; methanol; D-Methionine; L-methionine; L-methionyl-L-alanine; L-methionine-R-sulfoxide; L-Methionine Sulfoxide; magnesium; Mn2+; D-Mannitol; 3-(n-Morpholino)Propanesulfonic Acid; Menaquinone 8; methanesulfonate; Sodium; Nicotinate; Nitrosochloramphenicol; Ammonium; Nitrite; Nitrate; Nitrazepam, Benzalin, Neozepam; O2; octadecanoate (n-C18:0); Ornithine; oxalate(2-); phenylacetate; Lead; L-phenylalanine; Protoheme; keto-phenylpyruvate; hydrogenphosphate; Pimelate; (R)-Pantothenate; Diphosphate; L-proline; Riboflavin; Salicin; D-glucitol; D-serine; L-serine; sulfate; Spermidine; Succinate; Sucrose; sulfoacetate; Taurine; Thiamin; Trehalose; L-tryptophan; thiosulfate(2-); tetradecanoate (n-C14:0); L-tyrosine; uracil; L-valine; Xanthine; Zinc.

Boundary reactions, cytosol, both ways: Produced biomass; Sulfur; Thiocarboxy-[ThiS protein].

Genes: F920_RS19090, F920_RS19210, F920_RS05490, F920_RS04450, F920_RS21070, F920_RS08875, F920_RS20310, F920_RS04460, F920_RS14760, F920_RS22135, F920_RS19280, F920_RS20700, F920_RS14255, F920_RS19215, F920_RS04445, F920_RS04715, F920_RS11875, F920_RS05125, F920_RS19270, F920_RS11290, F920_RS06120, F920_RS20000, F920_RS06915, F920_RS22755, F920_RS06675, F920_RS15900, F920_RS18965, F920_RS06660, F920_RS06350, F920_RS06625, F920_RS06600, F920_RS08350, F920_RS06615, F920_RS10905, F920_RS19190, F920_RS20965, F920_RS10140, F920_RS21485, F920_RS21490, F920_RS19975, F920_RS19970, F920_RS18960, F920_RS06635, F920_RS08495, F920_RS06585, F920_RS06610, F920_RS04565, F920_RS06685, F920_RS20385, F920_RS16265, F920_RS19375, F920_RS22985, F920_RS06555, F920_RS14065, F920_RS06670, F920_RS06580, F920_RS06620, F920_RS06570, F920_RS08055, F920_RS11285, F920_RS18280, F920_RS06650, F920_RS04510, F920_RS20650, F920_RS11295, F920_RS07500, F920_RS06135, F920_RS08370, F920_RS06575, F920_RS06590, F920_RS20300, F920_RS08355, F920_RS19950, F920_RS06920, F920_RS06640, F920_RS06630, F920_RS06665, F920_RS06565, F920_RS08060, F920_RS21110, F920_RS21480, F920_RS06550, F920_RS06605, F920_RS06355, F920_RS06595, F920_RS05905, F920_RS08290, F920_RS20655, F920_RS19945, F920_RS22195, F920_RS19910, F920_RS16790, F920_RS06645, F920_RS08050, F920_RS06560, F920_RS21475, F920_RS06680, F920_RS08420, F920_RS21470, F920_RS21225, F920_RS07355, F920_RS06130, F920_RS16870, F920_RS09235, F920_RS22980